One subsystem of Path2Models BMID000000141688, a genome-scale metabolic model of Mus musculus: 35 reactions and 69 genes.
The model assigns no subsystems; reactions are grouped by the KEGG pathway of their KEGG reaction, so a group may be only a fragment of its pathway. Arrows are two-way because the pipeline did not curate directions.

1. 5-phosphoribosylamine:diphosphate phospho-alpha-D-ribosyltransferase (glutamate-amidating), EC 2.4.2.14
   H2O + L-glutamine zwitterion + 5-phosphoribosyl diphosphate ⇌ diphosphate(3-) + 5-phosphonato-D-ribosylaminium(1-) + L-glutamate  (intracellular)
   Genes: Ppat or MetaCyc_MGI_2387203_MONOMER
   KEGG R01072

2. hydrogen-carbonate:L-glutamine amido-ligase (ADP-forming, carbamate-phosphorylating), EC 6.3.5.5
   H2O + 2 ATP + L-glutamine zwitterion + bicarbonate ⇌ 2 H(+) + carbamoyl phosphate(2-) + 2 ADP + L-glutamate + phosphate  (intracellular)
   Genes: Cad or MetaCyc_MGI_1916969_MONOMER or MetaCyc_MGI_891996_MONOMER
   KEGG R00575

3. carbamoyl-phosphate:L-aspartate carbamoyltransferase, EC 2.1.3.2
   H(+) + N-carbamoyl-L-aspartate(2-) + phosphate ⇌ carbamoyl phosphate(2-) + L-aspartate(1-)  (intracellular)
   Genes: Cad or MetaCyc_MGI_1916969_MONOMER
   KEGG R01397

4. IMP:L-aspartate ligase (GDP-forming), EC 6.3.4.4
   H(+) + IMP(2-) + L-aspartate(1-) + GTP ⇌ 2 H(+) + GDP(2-) + N(6)-(1,2-dicarboxylatoethyl)-AMP(4-) + phosphate  (intracellular)
   Genes: Adss1 or Adss2 or MetaCyc_MGI_87947_MONOMER or MetaCyc_MGI_87948_MONOMER
   KEGG R01135

5. N6-(1,2-dicarboxyethyl)AMP AMP-lyase (fumarate-forming), EC 4.3.2.2
   AMP + fumarate(2-) ⇌ N(6)-(1,2-dicarboxylatoethyl)-AMP(4-)  (intracellular)
   Genes: Adsl or MetaCyc_MGI_103202_MONOMER
   KEGG R01083

6. N-Acetyl-L-aspartate amidohydrolase, EC 3.5.1.15
   H2O + N-acetyl-L-aspartate(2-) ⇌ acetate + L-aspartate(1-)  (intracellular)
   Genes: Aspa or Acy3
   KEGG R00488

7. L-aspartate:L-glutamine amido-ligase (AMP-forming), EC 6.3.5.4
   H2O + ATP + L-glutamine zwitterion + L-aspartate(1-) ⇌ H(+) + diphosphate(3-) + AMP + L-asparagine zwitterion + L-glutamate  (intracellular)
   Genes: Asns or MetaCyc_MGI_1917646_MONOMER or MetaCyc_MGI_1350929_MONOMER
   KEGG R00578

8. L-aspartate:ammonia ligase (AMP-forming), EC 6.3.1.1, 6.3.5.4
   H(+) + diphosphate(3-) + AMP + L-asparagine zwitterion ⇌ NH4(+) + ATP + L-aspartate(1-)  (intracellular)
   Genes: Asns or MetaCyc_MGI_1350929_MONOMER or MetaCyc_MGI_1917646_MONOMER
   KEGG R00483

9. L-Aspartic acid:oxygen oxidoreductase (deaminating), EC 1.4.3.15, 1.4.3.16, 1.4.3.2
   H2O + dioxygen + L-aspartate(1-) ⇌ NH4(+) + hydrogen peroxide + oxaloacetate  (intracellular)
   Genes: Il4i1b or Lao1 or Il4i1 or 4930438A08Rik
   KEGG R00357

10. 2-oxosuccinamate amidohydrolase, EC 3.5.1.-, 3.5.1.3
   H2O + 2-oxosuccinamate ⇌ NH4(+) + oxaloacetate  (intracellular)
   Genes: Nit2
   KEGG R00348

11. D-Aspartate:oxygen oxidoreductase (deaminating), EC 1.4.3.1, 1.4.3.15
   H2O + dioxygen + D-aspartate(1-) ⇌ NH4(+) + hydrogen peroxide + oxaloacetate  (intracellular)
   Genes: Ddo or MetaCyc_MGI_1925528_MONOMER
   KEGG R00359

12. L-glutamate:NAD+ oxidoreductase (deaminating), EC 1.4.1.2, 1.4.1.3, 1.4.1.4
   H2O + NAD(+) + L-glutamate ⇌ H(+) + NADH(2-) + NH4(+) + 2-oxoglutarate  (intracellular)
   Genes: Glud1
   KEGG R00243

13. L-Aspartate:2-oxoglutarate aminotransferase, EC 2.6.1.1
   oxaloacetate + L-glutamate ⇌ 2-oxoglutarate + L-aspartate(1-)  (intracellular)
   Genes: Got1 or Got2 or 641049 or Gpt2 or Gpt or MetaCyc_MGI_95792_MONOMER
   KEGG R00355

14. L-Alanine:2-oxoglutarate aminotransferase, EC 2.6.1.2
   pyruvate + L-glutamate ⇌ 2-oxoglutarate + L-alanine zwitterion  (intracellular)
   Genes: Gpt2 or Gpt or Agxt or Agxt2 or Got1 or Got2 or 641049 or MetaCyc_MGI_95802_MONOMER or MetaCyc_MGI_1915391_MONOMER
   KEGG R00258

15. L-Glutamate:NADP+ oxidoreductase (deaminating), EC 1.4.1.13, 1.4.1.2, 1.4.1.3, 1.4.1.4
   H2O + NADP(+) + L-glutamate ⇌ H(+) + NH4(+) + 2-oxoglutarate + NADPH  (intracellular)
   Genes: Glud1 or MetaCyc_MGI_95754_MONOMER or MetaCyc_MGI_95753_MONOMER
   KEGG R00248

16. 4-aminobutanoate:2-oxoglutarate aminotransferase, EC 2.6.1.19
   4-oxobutanoate + L-glutamate ⇌ 4-aminobutanoate + 2-oxoglutarate  (intracellular)
   Genes: Abat or MetaCyc_MGI_2443582_MONOMER
   KEGG R01648

17. L-glutamate 1-carboxy-lyase (4-aminobutanoate-forming), EC 4.1.1.15, 4.1.1.19
   H(+) + L-glutamate ⇌ CO(2) + 4-aminobutanoate  (intracellular)
   Genes: Gad1 or Gad2 or MetaCyc_MGI_95632_MONOMER or MetaCyc_MGI_95634_MONOMER
   KEGG R00261

18. 4-aminobutyrate transaminase (pyruvate dependent), EC 2.6.1.-, 2.6.1.96
   4-oxobutanoate + L-alanine zwitterion ⇌ 4-aminobutanoate + pyruvate  (intracellular)
   Genes: Abat or MetaCyc_MGI_2443582_MONOMER
   KEGG R10178

19. L-Alanine:glyoxylate aminotransferase, EC 2.6.1.44
   pyruvate + glycine ⇌ L-alanine zwitterion + glyoxylate  (intracellular)
   Genes: Agxt or Agxt2 or Gpt2 or Gpt or MetaCyc_MGI_2146052_MONOMER or MetaCyc_MGI_1329033_MONOMER
   KEGG R00369

20. L-Alanine:NAD+ oxidoreductase (deaminating), EC 1.4.1.1
   H2O + L-alanine zwitterion + NAD(+) ⇌ H(+) + NADH(2-) + NH4(+) + pyruvate  (intracellular)
   Genes: Gpt2 or Agxt or Agxt2 or Gpt
   KEGG R00396

21. Succinate-semialdehyde:NAD+ oxidoreductase, EC 1.2.1.16, 1.2.1.24
   2 H(+) + NADH(2-) + succinate(2-) ⇌ 4-oxobutanoate + H2O + NAD(+)  (intracellular)
   Genes: Aldh5a1 or MetaCyc_MGI_2441982_MONOMER
   KEGG R00713

22. (S)-1-pyrroline-5-carboxylate:NAD+ oxidoreductase, EC 1.5.1.-, 1.5.1.12
   2 H2O + (S)-1-pyrroline-5-carboxylate + NAD(+) ⇌ H(+) + NADH(2-) + L-glutamate  (intracellular)
   Genes: Aldh4a1 or MetaCyc_MGI_2443883_MONOMER
   KEGG R00707

23. L-Glutamate:ammonia ligase (ADP-forming), EC 6.3.1.2
   H(+) + L-glutamine zwitterion + ADP + phosphate ⇌ NH4(+) + ATP + L-glutamate  (intracellular)
   Genes: Glul or Gls or Gls2 or MetaCyc_MGI_2672844_MONOMER or MetaCyc_MGI_95740_MONOMER or MetaCyc_MGI_95739_MONOMER
   KEGG R00253

24. L-Glutamine amidohydrolase, EC 1.4.1.13, 1.4.7.1, 3.5.1.2, 3.5.1.38, 4.3.3.6, 6.3.5.4, 6.3.5.5
   H2O + L-glutamine zwitterion ⇌ NH4(+) + L-glutamate  (intracellular)
   Genes: Gls or Gls2 or Glul or MetaCyc_MGI_95752_MONOMER or MetaCyc_MGI_2143539_MONOMER
   KEGG R00256

25. (S)-1-pyrroline-5-carboxylate:NADP+ oxidoreductase, EC 1.5.1.12
   2 H2O + (S)-1-pyrroline-5-carboxylate + NADP(+) ⇌ H(+) + NADPH + L-glutamate  (intracellular)
   Genes: Aldh4a1
   KEGG R00708

26. L-glutamine:D-fructose-6-phosphate isomerase (deaminating), EC 2.6.1.16
   L-glutamine zwitterion + beta-D-fructofuranose 6-phosphate(2-) ⇌ 2-ammonio-2-deoxy-D-glucopyranose 6-phosphate(1-) + L-glutamate  (intracellular)
   Genes: Gfpt1 or Gfpt2 or Gnpda1 or Gnpda2 or MetaCyc_MGI_1338883_MONOMER or MetaCyc_MGI_95698_MONOMER
   KEGG R00768

27. L-glutamate:NAD+ oxidoreductase (transaminating), EC 1.4.1.14
   H(+) + NADH(2-) + 2-oxoglutarate + L-glutamine zwitterion ⇌ NAD(+) + 2 L-glutamate  (intracellular)
   Genes: Glud1
   KEGG R00093

28. L-Glutamate:NADP+ oxidoreductase (transaminating), EC 1.4.1.13
   H(+) + 2-oxoglutarate + L-glutamine zwitterion + NADPH ⇌ NADP(+) + 2 L-glutamate  (intracellular)
   Genes: Glud1
   KEGG R00114

29. Succinate-semialdehyde:NADP+ oxidoreductase, EC 1.2.1.16, 1.2.1.79
   2 H(+) + succinate(2-) + NADPH ⇌ 4-oxobutanoate + H2O + NADP(+)  (intracellular)
   Genes: Aldh5a1
   KEGG R00714

30. Carbon-dioxide:ammonia ligase (ADP-forming,carbamate-phosphorylating), EC 6.3.4.16
   3 H(+) + carbamoyl phosphate(2-) + 2 ADP + phosphate ⇌ CO(2) + NH4(+) + H2O + 2 ATP  (intracellular)
   Genes: Cps1 or MetaCyc_MGI_891996_MONOMER
   KEGG R00149

31. 2-oxoglutaramate amidohydrolase, EC 3.5.1.-, 3.5.1.111, 3.5.1.3, 3.5.1.36
   H2O + 2-oxoglutaramate ⇌ NH4(+) + 2-oxoglutarate  (intracellular)
   Genes: Nit2
   KEGG R00269

32. L-Asparagine amidohydrolase, EC 3.5.1.1, 3.5.1.38, 3.5.5.4
   NH4(+) + L-aspartate(1-) ⇌ L-asparagine zwitterion + H2O  (intracellular)
   Genes: Asns or MetaCyc_MGI_1913764_MONOMER or MetaCyc_MGI_2144822_MONOMER
   KEGG R00485

33. L-alanine:oxaloacetate aminotransferase, EC 2.6.1.12
   pyruvate + L-aspartate(1-) ⇌ L-alanine zwitterion + oxaloacetate  (intracellular)
   Genes: Gpt2 or Agxt or Agxt2 or Gpt
   KEGG R00400

34. L-Citrulline:L-aspartate ligase (AMP-forming), EC 6.3.4.5
   H(+) + diphosphate(3-) + AMP + (N(omega)-L-arginino)succinate(1-) ⇌ L-citrulline zwitterion + ATP + L-aspartate(1-)  (intracellular)
   Genes: Ass1 or MetaCyc_MGI_88090_MONOMER
   KEGG R01954

35. 2-(Nomega-L-arginino)succinate arginine-lyase (fumarate-forming), EC 4.3.2.1
   L-argininium(1+) + fumarate(2-) ⇌ (N(omega)-L-arginino)succinate(1-)  (intracellular)
   Genes: Asl or MetaCyc_MGI_88084_MONOMER
   KEGG R01086

Genes: Ppat, MetaCyc_MGI_2387203_MONOMER, Adsl, MetaCyc_MGI_103202_MONOMER, Adss1, Adss2, MetaCyc_MGI_87947_MONOMER, MetaCyc_MGI_87948_MONOMER, Cad, MetaCyc_MGI_1916969_MONOMER, MetaCyc_MGI_891996_MONOMER, Aspa, Acy3, Nit2, Asns, MetaCyc_MGI_1917646_MONOMER, MetaCyc_MGI_1350929_MONOMER, Il4i1b, Lao1, Il4i1, 4930438A08Rik, Got1, Got2, 641049, Gpt2, Gpt, MetaCyc_MGI_95792_MONOMER, Ddo, MetaCyc_MGI_1925528_MONOMER, Ass1, MetaCyc_MGI_88090_MONOMER, Asl, MetaCyc_MGI_88084_MONOMER, Agxt, Agxt2, MetaCyc_MGI_2146052_MONOMER, MetaCyc_MGI_1329033_MONOMER, MetaCyc_MGI_95802_MONOMER, MetaCyc_MGI_1915391_MONOMER, Aldh5a1, MetaCyc_MGI_2441982_MONOMER, Glud1, MetaCyc_MGI_95754_MONOMER, MetaCyc_MGI_95753_MONOMER, Abat, MetaCyc_MGI_2443582_MONOMER, Gad1, Gad2, MetaCyc_MGI_95632_MONOMER, MetaCyc_MGI_95634_MONOMER, Glul, Gls, Gls2, MetaCyc_MGI_2672844_MONOMER, MetaCyc_MGI_95740_MONOMER, MetaCyc_MGI_95739_MONOMER, MetaCyc_MGI_95752_MONOMER, MetaCyc_MGI_2143539_MONOMER, Cps1, Aldh4a1, MetaCyc_MGI_2443883_MONOMER, Gfpt1, Gfpt2, Gnpda1, Gnpda2, MetaCyc_MGI_1338883_MONOMER, MetaCyc_MGI_95698_MONOMER, MetaCyc_MGI_1913764_MONOMER, MetaCyc_MGI_2144822_MONOMER

Subsystem: Alanine, aspartate and glutamate metabolism